Lactobacillus crustorum strain LMG 23699 (Tjmoutinho/Lactobacillus): Fructose and mannose metabolism
Organism: Companilactobacillus crustorum
7 reactions and 9 genes.
The model file names no subsystems; reactions are grouped by the subsystem or pathway that their identifiers have in BiGG, VMH, KEGG or MetaCyc, so a group may be only a fragment of its pathway.

reaction | equation | compartment | EC | gene rule | PMID
ATP:6-deoxy-L-galactose 1-phosphotransferase | ATP + L-Fucose <=> ADP + H+ + L-Fucose 1-phosphate | cytosol | 2.7.1.52 | 392416_._3_._peg_._1472 | -
ATP:D-fructose 1-phosphotransferase | ATP + D-Fructose <=> ADP + H+ + D-fructose-1-phosphate | cytosol | 2.7.1.3 | 392416_._3_._peg_._378 | -
ATP:D-fructose-1-phosphate 6-phosphotransferase | ATP + D-fructose-1-phosphate <=> ADP + H+ + D-fructose-1,6-bisphosphate | cytosol | 2.7.1.56 | ((392416_._3_._peg_._1061 or 392416_._3_._peg_._337) and 392416_._3_._peg_._1472) or 392416_._3_._peg_._1718 | -
D-Fructose 1-phosphate D-glyceraldehyde-3-phosphate-lyase | D-fructose-1-phosphate <=> Glycerone-phosphate + D-Glyceraldehyde | cytosol | 4.1.2.13 | 392416_._3_._peg_._688 | -
L-Rhamnulose-1-phosphate lactaldehyde-lyase | L-Rhamnulose 1-phosphate <=> Glycerone-phosphate + L-Lactaldehyde | cytosol | 4.1.2.19 | 392416_._3_._peg_._73 | -
ATP:D-glyceraldehyde 3-phosphotransferase | ATP + D-Glyceraldehyde <=> ADP + H+ + Glyceraldehyde3-phosphate | cytosol | 2.7.1.28 | 392416_._3_._peg_._1051 | -
D-Mannose 6-phosphate 1,6-phosphomutase | D-mannose-6-phosphate <=> D-Mannose1-phosphate | cytosol | 5.4.2.8 | 392416_._3_._peg_._2053 | -

Genes: 392416_._3_._peg_._1051, 392416_._3_._peg_._1061, 392416_._3_._peg_._337, 392416_._3_._peg_._1472, 392416_._3_._peg_._1718, 392416_._3_._peg_._378, 392416_._3_._peg_._688, 392416_._3_._peg_._73, 392416_._3_._peg_._2053